A KEGG organism pathway
Organism: Streptococcus pneumoniae JJA (serotype 14) (Prokaryotes > Bacteria > Bacilli > Streptococcus)
Genes are placed on KEGG's reference pathway by orthology. The organism may not use every step.

## Reactions
* L-Alanine <=> D-Alanine (R00401, EC 5.1.1.1). Catalysed by alanine racemase: alr (SPJ_1591).
* D-Alanine => D-Alanyl-D-alanine. ATP + 2 D-Alanine <=> ADP + Orthophosphate + D-Alanyl-D-alanine (R01150, EC 6.3.2.4). Catalysed by D-alanine-D-alanine ligase: SPJ_1566.
* D-Alanine => O-D-Alanyl-poly(ribitol phosphate). ATP + D-Alanine + Poly(ribitol phosphate) <=> AMP + Diphosphate + O-D-Alanyl-poly(ribitol phosphate) (R02718, EC 6.1.1.13). Catalysed by D-alanine--poly(phosphoribitol) ligase subunit 1: dltA (SPJ_2204); D-alanine--poly(phosphoribitol) ligase subunit 2: dltC (SPJ_2202).
* D-Glutamate => UDP-N-acetylmuramoyl-L-alanyl-D-glutamate. ATP + UDP-N-acetylmuramoyl-L-alanine + D-Glutamate <=> ADP + Orthophosphate + UDP-N-acetylmuramoyl-L-alanyl-D-glutamate (R02783, EC 6.3.2.9). Catalysed by UDP-N-acetylmuramoylalanine--D-glutamate ligase: murD (SPJ_0638).
* L-Glutamate <=> D-Glutamate (R00260, EC 5.1.1.3). Catalysed by glutamate racemase: murI (SPJ_1786).
* meso-2,6-Diaminoheptanedioate => L-Lysine. meso-2,6-Diaminoheptanedioate <=> L-Lysine + CO2 (R00451, EC 4.1.1.20). Catalysed by diaminopimelate decarboxylase: SPJ_1970.

This pathway is D-Amino acid metabolism - Streptococcus pneumoniae JJA (serotype 14).
KEGG pathway sjj00470
Class: Metabolism > Metabolism of other amino acids
